One subsystem of AGORA2 Streptococcus parasanguinis ATCC 15912, a genome-scale metabolic model of Streptococcus parasanguinis ATCC 15912, version 2.01: 5 reactions and 13 genes.

1. 3, 4-Dihydroxyphenylethyleneglycol:NAD+ Oxidoreductase, EC 1.1.1.1
   3,4-Dihydroxymandelaldehyde + H+ + NADH ⇌ 3,4-Dihydroxyphenylethyleneglycol + NAD+  (cytosol)
   Genes: HMPREF0833_RS05755 or HMPREF0833_RS07630 or HMPREF0833_RS04980 or adhE or adhP
   Rhea 31150; KEGG R04880; MetaNetX MNXR94833

2. prephenate dehydrogenase, EC 1.3.1.12
   NAD+ + Prephenate → 3-(4-hydroxyphenyl)pyruvate + CO2 + NADH  (cytosol)
   Genes: 760570.3.1005_15.peg
   MetaNetX MNXR4402

3. 4-Hydroxyphenylpyruvate:oxygen oxidoreductase (decarboxylating)
   2 3-(4-hydroxyphenyl)pyruvate + O2 → 2 4-hydroxyphenylacetate + 2 CO2  (cytosol)
   Genes: spxB or spxB

4. Tyrosine Transaminase, EC 2.6.1.1, 2.6.1.5, 2.6.1.57, 2.6.1.9
   2-Oxoglutarate + L-tyrosine ⇌ 3-(4-hydroxyphenyl)pyruvate + L-glutamate  (cytosol)
   Genes: 760570.3.562_18.peg or 760570.3.712_21.peg
   KEGG R00734; MetaNetX MNXR105000

5. ATP:[protein]-L-tyrosine O-phosphotransferase (receptor-type)
   ATP + H+ + Protein tyrosine ⇌ Protein Tyrosine Phosphate + ADP  (cytosol)
   Genes: HMPREF0833_RS09580 or HMPREF0833_RS00570 or HMPREF0833_RS07215 or WP_013904509.1

Genes: HMPREF0833_RS05755, HMPREF0833_RS07630, HMPREF0833_RS04980, adhE, adhP, spxB, 760570.3.1005_15.peg, HMPREF0833_RS09580, HMPREF0833_RS00570, HMPREF0833_RS07215, WP_013904509.1, 760570.3.562_18.peg, 760570.3.712_21.peg

Subsystem: Tyrosine metabolism